O-glycan degradation in Escherichia coli 5 0588
Subsystem of AGORA2 Escherichia coli 5 0588, a genome-scale metabolic model of Escherichia coli 5 0588, version 2.01. It holds 5 reactions and 3 genes.

1. GD1b synthase (GD1BS)
   CMP-N-acetyl-beta-neuraminate(2-) + ganglioside GM1 <=> CMP + GD1b + H+  (cytosol)
   Genes: EC50588_RS02720 or WP_000347235.1

2. GD2 synthase (GD2S)
   N-Acetyl-D-galactosaminyl-1,4-beta-N-acetylneuraminyl-2,3-alpha-D- galactosyl-1,4-beta-D-glucosylceramide + CMP-N-acetyl-beta-neuraminate(2-) <=> CMP + GD2 + H+  (cytosol)
   Genes: WP_000347235.1 or EC50588_RS02720

3. GQ1 synthase (GQ1S)
   CMP-N-acetyl-beta-neuraminate(2-) + GT1a <=> CMP + GQ1 + H+  (cytosol)
   Genes: EC50588_RS02720 or WP_000347235.1

4. GT1b synthase (GT1BS)
   CMP-N-acetyl-beta-neuraminate(2-) + N-acetylneuraminosyl-D-galactosyl-N-acetyl-D-galactosaminyl-(N-acetylneuraminosyl)-D-galactosyl-D-glucosylceramide dianion <=> CMP + GT1b + H+  (cytosol)
   Genes: EC50588_RS02720 or WP_000347235.1

5. Sialidase, Cytosol (Neu2) (NEU23)
   GT1b + H2O => N-acetylneuraminate + GD1b  (cytosol)
   Genes: WP_000871517.1